Cardiolipin Biosynthesis CL(20:3(11Z,14Z,17Z)/16:1(9Z)/18:0/18:0) (SMP0688575)

Organism: Rattus norvegicus
Category: Metabolite Pathway / Metabolic
Propagated by homology from SMP0236238

Summary:
Cardiolipin (CL) is an important component of the inner mitochondrial membrane where it constitutes about 20% of the total lipid composition. It is essential for the optimal function of numerous enzymes that are involved in mitochondrial energy metabolism (Wikipedia). Cardiolipin biosynthesis occurs mainly in the mitochondria, but there also exists an alternative synthesis route for CDP-diacylglycerol that takes place in the endoplasmic reticulum. This second route may supplement this pathway. All membrane-localized enzymes are coloured dark green in the image. First, dihydroxyacetone phosphate (or glycerone phosphate) from glycolysis is used by the cytosolic enzyme glycerol-3-phosphate dehydrogenase [NAD(+)] to synthesize sn-glycerol 3-phosphate. Second, the mitochondrial outer membrane enzyme glycerol-3-phosphate acyltransferase esterifies an acyl-group to the sn-1 position of sn-glycerol 3-phosphate to form 1-acyl-sn-glycerol 3-phosphate (lysophosphatidic acid or LPA). Third, the enzyme 1-acyl-sn-glycerol-3-phosphate acyltransferase converts LPA into phosphatidic acid (PA or 1,2-diacyl-sn-glycerol 3-phosphate) by esterifying an acyl-group to the sn-2 position of the glycerol backbone. PA is then transferred to the inner mitochondrial membrane to continue cardiolipin synthesis. Fourth, magnesium-dependent phosphatidate cytidylyltransferase catalyzes the conversion of PA into CDP-diacylglycerol. Fifth, CDP-diacylglycerol--glycerol-3-phosphate 3-phosphatidyltransferase synthesizes phosphatidylglycerophosphate (PGP). Sixth, phosphatidylglycerophosphatase and protein-tyrosine phosphatase dephosphorylates PGP to form phosphatidylglycerol (PG). Last, cardiolipin synthase catalyzes the synthesis of cardiolipin by transferring a phosphatidyl group from a second CDP-diacylglycerol to PG. It requires a divalent metal cation cofactor.

References:
PMID 15057822, PMID 22673903, PMID 15489334, PMID 15632090